cochliobolus_maize_leaf_community (niazchebuet/mazie_CH): Reactions with no subsystem (part 26 of 95)
Organism: an organism or community that the file does not name
2349 reactions and 3344 genes.

854. MR00284[q]
   5-Hydroxyindole_Acetaldehyde + NADH + H+ ⇌ 5-hydroxytryptophol + NAD  (q)
   Genes: GRMZM2G070279 or GRMZM2G002304 or GRMZM2G070279 or GRMZM2G344911 or GRMZM2G070279 or GRMZM2G445384 or GRMZM2G070279 or GRMZM2G018251 or GRMZM2G070279 or GRMZM2G316789 or GRMZM2G070279 or GRMZM2G374313 or GRMZM2G070279 or GRMZM2G097981 or GRMZM2G070279 or GRMZM2G000586 or GRMZM2G070279 or GRMZM2G403313 or GRMZM2G070279 or GRMZM2G152258 or GRMZM2G070279 or GRMZM2G358051 or GRMZM2G070279 or GRMZM2G135277 or GRMZM2G070279 or GRMZM2G118183 or GRMZM2G070279 or GRMZM2G416110 or GRMZM2G070279 or GRMZM2G099696 or GRMZM2G070279 or GRMZM2G025243 or GRMZM2G070279 or GRMZM2G059361 or GRMZM2G070279 or GRMZM5G853065 or GRMZM2G070279 or GRMZM2G141256 or GRMZM2G070279 or GRMZM2G128577 or GRMZM2G070279 or GRMZM2G308351 or GRMZM2G070279 or GRMZM2G109743 or GRMZM2G070279 or GRMZM2G053958 or GRMZM2G070279 or GRMZM2G147191 or GRMZM2G070279 or GRMZM2G076981 or GRMZM2G070279 or GRMZM2G006119 or GRMZM2G070279 or GRMZM2G025885 or GRMZM2G070279 or GRMZM2G018037 or GRMZM2G070279 or GRMZM2G041694 or GRMZM2G070279 or sca1 or GRMZM2G070279 or gpm720 or GRMZM2G070279 or GRMZM2G043602 or GRMZM2G070279 or GRMZM2G128146 or GRMZM2G070279 or gl8 or GRMZM2G070279 or fdh1 or GRMZM2G070279 or adh2 or GRMZM2G070279 or GRMZM2G047800 or GRMZM2G070279 or GRMZM2G087323 or GRMZM2G070279 or GRMZM2G149272 or GRMZM2G070279 or GRMZM2G005107 or GRMZM2G070279 or GRMZM2G065171 or GRMZM2G070279 or GRMZM2G108338 or GRMZM2G070279 or GRMZM2G351023 or GRMZM2G070279 or GRMZM2G069523 or GRMZM2G070279 or GRMZM2G003692 or GRMZM2G070279 or GRMZM2G308463 or GRMZM2G070279 or GRMZM2G066840 or GRMZM2G070279 or GRMZM2G154007 or GRMZM2G070279 or GRMZM2G397055 or GRMZM2G070279 or GRMZM2G141799 or GRMZM2G070279 or ts2 or GRMZM2G070279 or GRMZM2G464885 or GRMZM2G070279 or GRMZM2G152981 or GRMZM2G070279 or GRMZM2G152975 or GRMZM2G070279 or GRMZM2G115442 or GRMZM2G070279 or adh1 or GRMZM2G070279 or GRMZM2G156739 or GRMZM2G002304 or GRMZM2G344911 or GRMZM2G002304 or GRMZM2G445384 or GRMZM2G002304 or GRMZM2G018251 or GRMZM2G002304 or GRMZM2G316789 or GRMZM2G002304 or GRMZM2G374313 or GRMZM2G002304 or GRMZM2G097981 or GRMZM2G002304 or GRMZM2G000586 or GRMZM2G002304 or GRMZM2G403313 or GRMZM2G002304 or GRMZM2G152258 or GRMZM2G002304 or GRMZM2G358051 or GRMZM2G002304 or GRMZM2G135277 or GRMZM2G002304 or GRMZM2G118183 or GRMZM2G002304 or GRMZM2G416110 or GRMZM2G002304 or GRMZM2G099696 or GRMZM2G002304 or GRMZM2G025243 or GRMZM2G002304 or GRMZM2G059361 or GRMZM2G002304 or GRMZM5G853065 or GRMZM2G002304 or GRMZM2G141256 or GRMZM2G002304 or GRMZM2G128577 or GRMZM2G002304 or GRMZM2G308351 or GRMZM2G002304 or GRMZM2G109743 or GRMZM2G002304 or GRMZM2G053958 or GRMZM2G002304 or GRMZM2G147191 or GRMZM2G002304 or GRMZM2G076981 or GRMZM2G002304 or GRMZM2G006119 or GRMZM2G002304 or GRMZM2G025885 or GRMZM2G002304 or GRMZM2G018037 or GRMZM2G002304 or GRMZM2G041694 or GRMZM2G002304 or sca1 or GRMZM2G002304 or gpm720 or GRMZM2G002304 or GRMZM2G043602 or GRMZM2G002304 or GRMZM2G128146 or GRMZM2G002304 or gl8 or GRMZM2G002304 or fdh1 or GRMZM2G002304 or adh2 or GRMZM2G002304 or GRMZM2G047800 or GRMZM2G002304 or GRMZM2G087323 or GRMZM2G002304 or GRMZM2G149272 or GRMZM2G002304 or GRMZM2G005107 or GRMZM2G002304 or GRMZM2G065171 or GRMZM2G002304 or GRMZM2G108338 or GRMZM2G002304 or GRMZM2G351023 or GRMZM2G002304 or GRMZM2G069523 or GRMZM2G002304 or GRMZM2G003692 or GRMZM2G002304 or GRMZM2G308463 or GRMZM2G002304 or GRMZM2G066840 or GRMZM2G002304 or GRMZM2G154007 or GRMZM2G002304 or GRMZM2G397055 or GRMZM2G002304 or GRMZM2G141799 or GRMZM2G002304 or ts2 or GRMZM2G002304 or GRMZM2G464885 or GRMZM2G002304 or GRMZM2G152981 or GRMZM2G002304 or GRMZM2G152975 or GRMZM2G002304 or GRMZM2G115442 or GRMZM2G002304 or adh1 or GRMZM2G002304 or GRMZM2G156739 or GRMZM2G344911 or GRMZM2G445384 or GRMZM2G344911 or GRMZM2G018251 or GRMZM2G344911 or GRMZM2G316789 or GRMZM2G344911 or GRMZM2G374313 or GRMZM2G344911 or GRMZM2G097981 or GRMZM2G344911 or GRMZM2G000586 or GRMZM2G344911 or GRMZM2G403313 or GRMZM2G344911 or GRMZM2G152258 or GRMZM2G344911 or GRMZM2G358051 or GRMZM2G344911 or GRMZM2G135277 or GRMZM2G344911 or GRMZM2G118183 or GRMZM2G344911 or GRMZM2G416110 or GRMZM2G344911 or GRMZM2G099696 or GRMZM2G344911 or GRMZM2G025243 or GRMZM2G344911 or GRMZM2G059361 or GRMZM2G344911 or GRMZM5G853065 or GRMZM2G344911 or GRMZM2G141256 or GRMZM2G344911 or GRMZM2G128577 or GRMZM2G344911 or GRMZM2G308351 or GRMZM2G344911 or GRMZM2G109743 or GRMZM2G344911 or GRMZM2G053958 or GRMZM2G344911 or GRMZM2G147191 or GRMZM2G344911 or GRMZM2G076981 or GRMZM2G344911 or GRMZM2G006119 or GRMZM2G344911 or GRMZM2G025885 or GRMZM2G344911 or GRMZM2G018037 or GRMZM2G344911 or GRMZM2G041694 or GRMZM2G344911 or sca1 or GRMZM2G344911 or gpm720 or GRMZM2G344911 or GRMZM2G043602 or GRMZM2G344911 or GRMZM2G128146 or GRMZM2G344911 or gl8 or GRMZM2G344911 or fdh1 or GRMZM2G344911 or adh2 or GRMZM2G344911 or GRMZM2G047800 or GRMZM2G344911 or GRMZM2G087323 or GRMZM2G344911 or GRMZM2G149272 or GRMZM2G344911 or GRMZM2G005107 or GRMZM2G344911 or GRMZM2G065171 or GRMZM2G344911 or GRMZM2G108338 or GRMZM2G344911 or GRMZM2G351023 or GRMZM2G344911 or GRMZM2G069523 or GRMZM2G344911 or GRMZM2G003692 or GRMZM2G344911 or GRMZM2G308463 or GRMZM2G344911 or GRMZM2G066840 or GRMZM2G344911 or GRMZM2G154007 or GRMZM2G344911 or GRMZM2G397055 or GRMZM2G344911 or GRMZM2G141799 or GRMZM2G344911 or ts2 or GRMZM2G344911 or GRMZM2G464885 or GRMZM2G344911 or GRMZM2G152981 or GRMZM2G344911 or GRMZM2G152975 or GRMZM2G344911 or GRMZM2G115442 or GRMZM2G344911 or adh1 or GRMZM2G344911 or GRMZM2G156739 or GRMZM2G445384 or GRMZM2G018251 or GRMZM2G445384 or GRMZM2G316789 or GRMZM2G445384 or GRMZM2G374313 or GRMZM2G445384 or GRMZM2G097981 or GRMZM2G445384 or GRMZM2G000586 or GRMZM2G445384 or GRMZM2G403313 or GRMZM2G445384 or GRMZM2G152258 or GRMZM2G445384 or GRMZM2G358051 or GRMZM2G445384 or GRMZM2G135277 or GRMZM2G445384 or GRMZM2G118183 or GRMZM2G445384 or GRMZM2G416110 or GRMZM2G445384 or GRMZM2G099696 or GRMZM2G445384 or GRMZM2G025243 or GRMZM2G445384 or GRMZM2G059361 or GRMZM2G445384 or GRMZM5G853065 or GRMZM2G445384 or GRMZM2G141256 or GRMZM2G445384 or GRMZM2G128577 or GRMZM2G445384 or GRMZM2G308351 or GRMZM2G445384 or GRMZM2G109743 or GRMZM2G445384 or GRMZM2G053958 or GRMZM2G445384 or GRMZM2G147191 or GRMZM2G445384 or GRMZM2G076981 or GRMZM2G445384 or GRMZM2G006119 or GRMZM2G445384 or GRMZM2G025885 or GRMZM2G445384 or GRMZM2G018037 or GRMZM2G445384 or GRMZM2G041694 or GRMZM2G445384 or sca1 or GRMZM2G445384 or gpm720 or GRMZM2G445384 or GRMZM2G043602 or GRMZM2G445384 or GRMZM2G128146 or GRMZM2G445384 or gl8 or GRMZM2G445384 or fdh1 or GRMZM2G445384 or adh2 or GRMZM2G445384 or GRMZM2G047800 or GRMZM2G445384 or GRMZM2G087323 or GRMZM2G445384 or GRMZM2G149272 or GRMZM2G445384 or GRMZM2G005107 or GRMZM2G445384 or GRMZM2G065171 or GRMZM2G445384 or GRMZM2G108338 or GRMZM2G445384 or GRMZM2G351023 or GRMZM2G445384 or GRMZM2G069523 or GRMZM2G445384 or GRMZM2G003692 or GRMZM2G445384 or GRMZM2G308463 or GRMZM2G445384 or GRMZM2G066840 or GRMZM2G445384 or GRMZM2G154007 or GRMZM2G445384 or GRMZM2G397055 or GRMZM2G445384 or GRMZM2G141799 or GRMZM2G445384 or ts2 or GRMZM2G445384 or GRMZM2G464885 or GRMZM2G445384 or GRMZM2G152981 or GRMZM2G445384 or GRMZM2G152975 or GRMZM2G445384 or GRMZM2G115442 or GRMZM2G445384 or adh1 or GRMZM2G445384 or GRMZM2G156739 or GRMZM2G018251 or GRMZM2G316789 or GRMZM2G018251 or GRMZM2G374313 or GRMZM2G018251 or GRMZM2G097981 or GRMZM2G018251 or GRMZM2G000586 or GRMZM2G018251 or GRMZM2G403313 or GRMZM2G018251 or GRMZM2G152258 or GRMZM2G018251 or GRMZM2G358051 or GRMZM2G018251 or GRMZM2G135277 or GRMZM2G018251 or GRMZM2G118183 or GRMZM2G018251 or GRMZM2G416110 or GRMZM2G018251 or GRMZM2G099696 or GRMZM2G018251 or GRMZM2G025243 or GRMZM2G018251 or GRMZM2G059361 or GRMZM2G018251 or GRMZM5G853065 or GRMZM2G018251 or GRMZM2G141256 or GRMZM2G018251 or GRMZM2G128577 or GRMZM2G018251 or GRMZM2G308351 or GRMZM2G018251 or GRMZM2G109743 or GRMZM2G018251 or GRMZM2G053958 or GRMZM2G018251 or GRMZM2G147191 or GRMZM2G018251 or GRMZM2G076981 or GRMZM2G018251 or GRMZM2G006119 or GRMZM2G018251 or GRMZM2G025885 or GRMZM2G018251 or GRMZM2G018037 or GRMZM2G018251 or GRMZM2G041694 or GRMZM2G018251 or sca1 or GRMZM2G018251 or gpm720 or GRMZM2G018251 or GRMZM2G043602 or GRMZM2G018251 or GRMZM2G128146 or GRMZM2G018251 or gl8 or GRMZM2G018251 or fdh1 or GRMZM2G018251 or adh2 or GRMZM2G018251 or GRMZM2G047800 or GRMZM2G018251 or GRMZM2G087323 or GRMZM2G018251 or GRMZM2G149272 or GRMZM2G018251 or GRMZM2G005107 or GRMZM2G018251 or GRMZM2G065171 or GRMZM2G018251 or GRMZM2G108338 or GRMZM2G018251 or GRMZM2G351023 or GRMZM2G018251 or GRMZM2G069523 or GRMZM2G018251 or GRMZM2G003692 or GRMZM2G018251 or GRMZM2G308463 or GRMZM2G018251 or GRMZM2G066840 or GRMZM2G018251 or GRMZM2G154007 or GRMZM2G018251 or GRMZM2G397055 or GRMZM2G018251 or GRMZM2G141799 or GRMZM2G018251 or ts2 or GRMZM2G018251 or GRMZM2G464885 or GRMZM2G018251 or GRMZM2G152981 or GRMZM2G018251 or GRMZM2G152975 or GRMZM2G018251 or GRMZM2G115442 or GRMZM2G018251 or adh1 or GRMZM2G018251 or GRMZM2G156739 or GRMZM2G316789 or GRMZM2G374313 or GRMZM2G316789 or GRMZM2G097981 or GRMZM2G316789 or GRMZM2G000586 or GRMZM2G316789 or GRMZM2G403313 or GRMZM2G316789 or GRMZM2G152258 or GRMZM2G316789 or GRMZM2G358051 or GRMZM2G316789 or GRMZM2G135277 or GRMZM2G316789 or GRMZM2G118183 or GRMZM2G316789 or GRMZM2G416110 or GRMZM2G316789 or GRMZM2G099696 or GRMZM2G316789 or GRMZM2G025243 or GRMZM2G316789 or GRMZM2G059361 or GRMZM2G316789 or GRMZM5G853065 or GRMZM2G316789 or GRMZM2G141256 or GRMZM2G316789 or GRMZM2G128577 or GRMZM2G316789 or GRMZM2G308351 or GRMZM2G316789 or GRMZM2G109743 or GRMZM2G316789 or GRMZM2G053958 or GRMZM2G316789 or GRMZM2G147191 or GRMZM2G316789 or GRMZM2G076981 or GRMZM2G316789 or GRMZM2G006119 or GRMZM2G316789 or GRMZM2G025885 or GRMZM2G316789 or GRMZM2G018037 or GRMZM2G316789 or GRMZM2G041694 or GRMZM2G316789 or sca1 or GRMZM2G316789 or gpm720 or GRMZM2G316789 or GRMZM2G043602 or GRMZM2G316789 or GRMZM2G128146 or GRMZM2G316789 or gl8 or GRMZM2G316789 or fdh1 or GRMZM2G316789 or adh2 or GRMZM2G316789 or GRMZM2G047800 or GRMZM2G316789 or GRMZM2G087323 or GRMZM2G316789 or GRMZM2G149272 or GRMZM2G316789 or GRMZM2G005107 or GRMZM2G316789 or GRMZM2G065171 or GRMZM2G316789 or GRMZM2G108338 or GRMZM2G316789 or GRMZM2G351023 or GRMZM2G316789 or GRMZM2G069523 or GRMZM2G316789 or GRMZM2G003692 or GRMZM2G316789 or GRMZM2G308463 or GRMZM2G316789 or GRMZM2G066840 or GRMZM2G316789 or GRMZM2G154007 or GRMZM2G316789 or GRMZM2G397055 or GRMZM2G316789 or GRMZM2G141799 or GRMZM2G316789 or ts2 or GRMZM2G316789 or GRMZM2G464885 or GRMZM2G316789 or GRMZM2G152981 or GRMZM2G316789 or GRMZM2G152975 or GRMZM2G316789 or GRMZM2G115442 or GRMZM2G316789 or adh1 or GRMZM2G316789 or GRMZM2G156739 or GRMZM2G374313 or GRMZM2G097981 or GRMZM2G374313 or GRMZM2G000586 or GRMZM2G374313 or GRMZM2G403313 or GRMZM2G374313 or GRMZM2G152258 or GRMZM2G374313 or GRMZM2G358051 or GRMZM2G374313 or GRMZM2G135277 or GRMZM2G374313 or GRMZM2G118183 or GRMZM2G374313 or GRMZM2G416110 or GRMZM2G374313 or GRMZM2G099696 or GRMZM2G374313 or GRMZM2G025243 or GRMZM2G374313 or GRMZM2G059361 or GRMZM2G374313 or GRMZM5G853065 or GRMZM2G374313 or GRMZM2G141256 or GRMZM2G374313 or GRMZM2G128577 or GRMZM2G374313 or GRMZM2G308351 or GRMZM2G374313 or GRMZM2G109743 or GRMZM2G374313 or GRMZM2G053958 or GRMZM2G374313 or GRMZM2G147191 or GRMZM2G374313 or GRMZM2G076981 or GRMZM2G374313 or GRMZM2G006119 or GRMZM2G374313 or GRMZM2G025885 or GRMZM2G374313 or GRMZM2G018037 or GRMZM2G374313 or GRMZM2G041694 or GRMZM2G374313 or sca1 or GRMZM2G374313 or gpm720 or GRMZM2G374313 or GRMZM2G043602 or GRMZM2G374313 or GRMZM2G128146 or GRMZM2G374313 or gl8 or GRMZM2G374313 or fdh1 or GRMZM2G374313 or adh2 or GRMZM2G374313 or GRMZM2G047800 or GRMZM2G374313 or GRMZM2G087323 or GRMZM2G374313 or GRMZM2G149272 or GRMZM2G374313 or GRMZM2G005107 or GRMZM2G374313 or GRMZM2G065171 or GRMZM2G374313 or GRMZM2G108338 or GRMZM2G374313 or GRMZM2G351023 or GRMZM2G374313 or GRMZM2G069523 or GRMZM2G374313 or GRMZM2G003692 or GRMZM2G374313 or GRMZM2G308463 or GRMZM2G374313 or GRMZM2G066840 or GRMZM2G374313 or GRMZM2G154007 or GRMZM2G374313 or GRMZM2G397055 or GRMZM2G374313 or GRMZM2G141799 or GRMZM2G374313 or ts2 or GRMZM2G374313 or GRMZM2G464885 or GRMZM2G374313 or GRMZM2G152981 or GRMZM2G374313 or GRMZM2G152975 or GRMZM2G374313 or GRMZM2G115442 or GRMZM2G374313 or adh1 or GRMZM2G374313 or GRMZM2G156739 or GRMZM2G097981 or GRMZM2G000586 or GRMZM2G097981 or GRMZM2G403313 or GRMZM2G097981 or GRMZM2G152258 or GRMZM2G097981 or GRMZM2G358051 or GRMZM2G097981 or GRMZM2G135277 or GRMZM2G097981 or GRMZM2G118183 or GRMZM2G097981 or GRMZM2G416110 or GRMZM2G097981 or GRMZM2G099696 or GRMZM2G097981 or GRMZM2G025243 or GRMZM2G097981 or GRMZM2G059361 or GRMZM2G097981 or GRMZM5G853065 or GRMZM2G097981 or GRMZM2G141256 or GRMZM2G097981 or GRMZM2G128577 or GRMZM2G097981 or GRMZM2G308351 or GRMZM2G097981 or GRMZM2G109743 or GRMZM2G097981 or GRMZM2G053958 or GRMZM2G097981 or GRMZM2G147191 or GRMZM2G097981 or GRMZM2G076981 or GRMZM2G097981 or GRMZM2G006119 or GRMZM2G097981 or GRMZM2G025885 or GRMZM2G097981 or GRMZM2G018037 or GRMZM2G097981 or GRMZM2G041694 or GRMZM2G097981 or sca1 or GRMZM2G097981 or gpm720 or GRMZM2G097981 or GRMZM2G043602 or GRMZM2G097981 or GRMZM2G128146 or GRMZM2G097981 or gl8 or GRMZM2G097981 or fdh1 or GRMZM2G097981 or adh2 or GRMZM2G097981 or GRMZM2G047800 or GRMZM2G097981 or GRMZM2G087323 or GRMZM2G097981 or GRMZM2G149272 or GRMZM2G097981 or GRMZM2G005107 or GRMZM2G097981 or GRMZM2G065171 or GRMZM2G097981 or GRMZM2G108338 or GRMZM2G097981 or GRMZM2G351023 or GRMZM2G097981 or GRMZM2G069523 or GRMZM2G097981 or GRMZM2G003692 or GRMZM2G097981 or GRMZM2G308463 or GRMZM2G097981 or GRMZM2G066840 or GRMZM2G097981 or GRMZM2G154007 or GRMZM2G097981 or GRMZM2G397055 or GRMZM2G097981 or GRMZM2G141799 or GRMZM2G097981 or ts2 or GRMZM2G097981 or GRMZM2G464885 or GRMZM2G097981 or GRMZM2G152981 or GRMZM2G097981 or GRMZM2G152975 or GRMZM2G097981 or GRMZM2G115442 or GRMZM2G097981 or adh1 or GRMZM2G097981 or GRMZM2G156739 or GRMZM2G000586 or GRMZM2G403313 or GRMZM2G000586 or GRMZM2G152258 or GRMZM2G000586 or GRMZM2G358051 or GRMZM2G000586 or GRMZM2G135277 or GRMZM2G000586 or GRMZM2G118183 or GRMZM2G000586 or GRMZM2G416110 or GRMZM2G000586 or GRMZM2G099696 or GRMZM2G000586 or GRMZM2G025243 or GRMZM2G000586 or GRMZM2G059361 or GRMZM2G000586 or GRMZM5G853065 or GRMZM2G000586 or GRMZM2G141256 or GRMZM2G000586 or GRMZM2G128577 or GRMZM2G000586 or GRMZM2G308351 or GRMZM2G000586 or GRMZM2G109743 or GRMZM2G000586 or GRMZM2G053958 or GRMZM2G000586 or GRMZM2G147191 or GRMZM2G000586 or GRMZM2G076981 or GRMZM2G000586 or GRMZM2G006119 or GRMZM2G000586 or GRMZM2G025885 or GRMZM2G000586 or GRMZM2G018037 or GRMZM2G000586 or GRMZM2G041694 or GRMZM2G000586 or sca1 or GRMZM2G000586 or gpm720 or GRMZM2G000586 or GRMZM2G043602 or GRMZM2G000586 or GRMZM2G128146 or GRMZM2G000586 or gl8 or GRMZM2G000586 or fdh1 or GRMZM2G000586 or adh2 or GRMZM2G000586 or GRMZM2G047800 or GRMZM2G000586 or GRMZM2G087323 or GRMZM2G000586 or GRMZM2G149272 or GRMZM2G000586 or GRMZM2G005107 or GRMZM2G000586 or GRMZM2G065171 or GRMZM2G000586 or GRMZM2G108338 or GRMZM2G000586 or GRMZM2G351023 or GRMZM2G000586 or GRMZM2G069523 or GRMZM2G000586 or GRMZM2G003692 or GRMZM2G000586 or GRMZM2G308463 or GRMZM2G000586 or GRMZM2G066840 or GRMZM2G000586 or GRMZM2G154007 or GRMZM2G000586 or GRMZM2G397055 or GRMZM2G000586 or GRMZM2G141799 or GRMZM2G000586 or ts2 or GRMZM2G000586 or GRMZM2G464885 or GRMZM2G000586 or GRMZM2G152981 or GRMZM2G000586 or GRMZM2G152975 or GRMZM2G000586 or GRMZM2G115442 or GRMZM2G000586 or adh1 or GRMZM2G000586 or GRMZM2G156739 or GRMZM2G403313 or GRMZM2G152258 or GRMZM2G403313 or GRMZM2G358051 or GRMZM2G403313 or GRMZM2G135277 or GRMZM2G403313 or GRMZM2G118183 or GRMZM2G403313 or GRMZM2G416110 or GRMZM2G403313 or GRMZM2G099696 or GRMZM2G403313 or GRMZM2G025243 or GRMZM2G403313 or GRMZM2G059361 or GRMZM2G403313 or GRMZM5G853065 or GRMZM2G403313 or GRMZM2G141256 or GRMZM2G403313 or GRMZM2G128577 or GRMZM2G403313 or GRMZM2G308351 or GRMZM2G403313 or GRMZM2G109743 or GRMZM2G403313 or GRMZM2G053958 or GRMZM2G403313 or GRMZM2G147191 or GRMZM2G403313 or GRMZM2G076981 or GRMZM2G403313 or GRMZM2G006119 or GRMZM2G403313 or GRMZM2G025885 or GRMZM2G403313 or GRMZM2G018037 or GRMZM2G403313 or GRMZM2G041694 or GRMZM2G403313 or sca1 or GRMZM2G403313 or gpm720 or GRMZM2G403313 or GRMZM2G043602 or GRMZM2G403313 or GRMZM2G128146 or GRMZM2G403313 or gl8 or GRMZM2G403313 or fdh1 or GRMZM2G403313 or adh2 or GRMZM2G403313 or GRMZM2G047800 or GRMZM2G403313 or GRMZM2G087323 or GRMZM2G403313 or GRMZM2G149272 or GRMZM2G403313 or GRMZM2G005107 or GRMZM2G403313 or GRMZM2G065171 or GRMZM2G403313 or GRMZM2G108338 or GRMZM2G403313 or GRMZM2G351023 or GRMZM2G403313 or GRMZM2G069523 or GRMZM2G403313 or GRMZM2G003692 or GRMZM2G403313 or GRMZM2G308463 or GRMZM2G403313 or GRMZM2G066840 or GRMZM2G403313 or GRMZM2G154007 or GRMZM2G403313 or GRMZM2G397055 or GRMZM2G403313 or GRMZM2G141799 or GRMZM2G403313 or ts2 or GRMZM2G403313 or GRMZM2G464885 or GRMZM2G403313 or GRMZM2G152981 or GRMZM2G403313 or GRMZM2G152975 or GRMZM2G403313 or GRMZM2G115442 or GRMZM2G403313 or adh1 or GRMZM2G403313 or GRMZM2G156739 or GRMZM2G152258 or GRMZM2G358051 or GRMZM2G152258 or GRMZM2G135277 or GRMZM2G152258 or GRMZM2G118183 or GRMZM2G152258 or GRMZM2G416110 or GRMZM2G152258 or GRMZM2G099696 or GRMZM2G152258 or GRMZM2G025243 or GRMZM2G152258 or GRMZM2G059361 or GRMZM2G152258 or GRMZM5G853065 or GRMZM2G152258 or GRMZM2G141256 or GRMZM2G152258 or GRMZM2G128577 or GRMZM2G152258 or GRMZM2G308351 or GRMZM2G152258 or GRMZM2G109743 or GRMZM2G152258 or GRMZM2G053958 or GRMZM2G152258 or GRMZM2G147191 or GRMZM2G152258 or GRMZM2G076981 or GRMZM2G152258 or GRMZM2G006119 or GRMZM2G152258 or GRMZM2G025885 or GRMZM2G152258 or GRMZM2G018037 or GRMZM2G152258 or GRMZM2G041694 or GRMZM2G152258 or sca1 or GRMZM2G152258 or gpm720 or GRMZM2G152258 or GRMZM2G043602 or GRMZM2G152258 or GRMZM2G128146 or GRMZM2G152258 or gl8 or GRMZM2G152258 or fdh1 or GRMZM2G152258 or adh2 or GRMZM2G152258 or GRMZM2G047800 or GRMZM2G152258 or GRMZM2G087323 or GRMZM2G152258 or GRMZM2G149272 or GRMZM2G152258 or GRMZM2G005107 or GRMZM2G152258 or GRMZM2G065171 or GRMZM2G152258 or GRMZM2G108338 or GRMZM2G152258 or GRMZM2G351023 or GRMZM2G152258 or GRMZM2G069523 or GRMZM2G152258 or GRMZM2G003692 or GRMZM2G152258 or GRMZM2G308463 or GRMZM2G152258 or GRMZM2G066840 or GRMZM2G152258 or GRMZM2G154007 or GRMZM2G152258 or GRMZM2G397055 or GRMZM2G152258 or GRMZM2G141799 or GRMZM2G152258 or ts2 or GRMZM2G152258 or GRMZM2G464885 or GRMZM2G152258 or GRMZM2G152981 or GRMZM2G152258 or GRMZM2G152975 or GRMZM2G152258 or GRMZM2G115442 or GRMZM2G152258 or adh1 or GRMZM2G152258 or GRMZM2G156739 or GRMZM2G358051 or GRMZM2G135277 or GRMZM2G358051 or GRMZM2G118183 or GRMZM2G358051 or GRMZM2G416110 or GRMZM2G358051 or GRMZM2G099696 or GRMZM2G358051 or GRMZM2G025243 or GRMZM2G358051 or GRMZM2G059361 or GRMZM2G358051 or GRMZM5G853065 or GRMZM2G358051 or GRMZM2G141256 or GRMZM2G358051 or GRMZM2G128577 or GRMZM2G358051 or GRMZM2G308351 or GRMZM2G358051 or GRMZM2G109743 or GRMZM2G358051 or GRMZM2G053958 or GRMZM2G358051 or GRMZM2G147191 or GRMZM2G358051 or GRMZM2G076981 or GRMZM2G358051 or GRMZM2G006119 or GRMZM2G358051 or GRMZM2G025885 or GRMZM2G358051 or GRMZM2G018037 or GRMZM2G358051 or GRMZM2G041694 or GRMZM2G358051 or sca1 or GRMZM2G358051 or gpm720 or GRMZM2G358051 or GRMZM2G043602 or GRMZM2G358051 or GRMZM2G128146 or GRMZM2G358051 or gl8 or GRMZM2G358051 or fdh1 or GRMZM2G358051 or adh2 or GRMZM2G358051 or GRMZM2G047800 or GRMZM2G358051 or GRMZM2G087323 or GRMZM2G358051 or GRMZM2G149272 or GRMZM2G358051 or GRMZM2G005107 or GRMZM2G358051 or GRMZM2G065171 or GRMZM2G358051 or GRMZM2G108338 or GRMZM2G358051 or GRMZM2G351023 or GRMZM2G358051 or GRMZM2G069523 or GRMZM2G358051 or GRMZM2G003692 or GRMZM2G358051 or GRMZM2G308463 or GRMZM2G358051 or GRMZM2G066840 or GRMZM2G358051 or GRMZM2G154007 or GRMZM2G358051 or GRMZM2G397055 or GRMZM2G358051 or GRMZM2G141799 or GRMZM2G358051 or ts2 or GRMZM2G358051 or GRMZM2G464885 or GRMZM2G358051 or GRMZM2G152981 or GRMZM2G358051 or GRMZM2G152975 or GRMZM2G358051 or GRMZM2G115442 or GRMZM2G358051 or adh1 or GRMZM2G358051 or GRMZM2G156739 or GRMZM2G135277 or GRMZM2G118183 or GRMZM2G135277 or GRMZM2G416110 or GRMZM2G135277 or GRMZM2G099696 or GRMZM2G135277 or GRMZM2G025243 or GRMZM2G135277 or GRMZM2G059361 or GRMZM2G135277 or GRMZM5G853065 or GRMZM2G135277 or GRMZM2G141256 or GRMZM2G135277 or GRMZM2G128577 or GRMZM2G135277 or GRMZM2G308351 or GRMZM2G135277 or GRMZM2G109743 or GRMZM2G135277 or GRMZM2G053958 or GRMZM2G135277 or GRMZM2G147191 or GRMZM2G135277 or GRMZM2G076981 or GRMZM2G135277 or GRMZM2G006119 or GRMZM2G135277 or GRMZM2G025885 or GRMZM2G135277 or GRMZM2G018037 or GRMZM2G135277 or GRMZM2G041694 or GRMZM2G135277 or sca1 or GRMZM2G135277 or gpm720 or GRMZM2G135277 or GRMZM2G043602 or GRMZM2G135277 or GRMZM2G128146 or GRMZM2G135277 or gl8 or GRMZM2G135277 or fdh1 or GRMZM2G135277 or adh2 or GRMZM2G135277 or GRMZM2G047800 or GRMZM2G135277 or GRMZM2G087323 or GRMZM2G135277 or GRMZM2G149272 or GRMZM2G135277 or GRMZM2G005107 or GRMZM2G135277 or GRMZM2G065171 or GRMZM2G135277 or GRMZM2G108338 or GRMZM2G135277 or GRMZM2G351023 or GRMZM2G135277 or GRMZM2G069523 or GRMZM2G135277 or GRMZM2G003692 or GRMZM2G135277 or GRMZM2G308463 or GRMZM2G135277 or GRMZM2G066840 or GRMZM2G135277 or GRMZM2G154007 or GRMZM2G135277 or GRMZM2G397055 or GRMZM2G135277 or GRMZM2G141799 or GRMZM2G135277 or ts2 or GRMZM2G135277 or GRMZM2G464885 or GRMZM2G135277 or GRMZM2G152981 or GRMZM2G135277 or GRMZM2G152975 or GRMZM2G135277 or GRMZM2G115442 or GRMZM2G135277 or adh1 or GRMZM2G135277 or GRMZM2G156739 or GRMZM2G118183 or GRMZM2G416110 or GRMZM2G118183 or GRMZM2G099696 or GRMZM2G118183 or GRMZM2G025243 or GRMZM2G118183 or GRMZM2G059361 or GRMZM2G118183 or GRMZM5G853065 or GRMZM2G118183 or GRMZM2G141256 or GRMZM2G118183 or GRMZM2G128577 or GRMZM2G118183 or GRMZM2G308351 or GRMZM2G118183 or GRMZM2G109743 or GRMZM2G118183 or GRMZM2G053958 or GRMZM2G118183 or GRMZM2G147191 or GRMZM2G118183 or GRMZM2G076981 or GRMZM2G118183 or GRMZM2G006119 or GRMZM2G118183 or GRMZM2G025885 or GRMZM2G118183 or GRMZM2G018037 or GRMZM2G118183 or GRMZM2G041694 or GRMZM2G118183 or sca1 or GRMZM2G118183 or gpm720 or GRMZM2G118183 or GRMZM2G043602 or GRMZM2G118183 or GRMZM2G128146 or GRMZM2G118183 or gl8 or GRMZM2G118183 or fdh1 or GRMZM2G118183 or adh2 or GRMZM2G118183 or GRMZM2G047800 or GRMZM2G118183 or GRMZM2G087323 or GRMZM2G118183 or GRMZM2G149272 or GRMZM2G118183 or GRMZM2G005107 or GRMZM2G118183 or GRMZM2G065171 or GRMZM2G118183 or GRMZM2G108338 or GRMZM2G118183 or GRMZM2G351023 or GRMZM2G118183 or GRMZM2G069523 or GRMZM2G118183 or GRMZM2G003692 or GRMZM2G118183 or GRMZM2G308463 or GRMZM2G118183 or GRMZM2G066840 or GRMZM2G118183 or GRMZM2G154007 or GRMZM2G118183 or GRMZM2G397055 or GRMZM2G118183 or GRMZM2G141799 or GRMZM2G118183 or ts2 or GRMZM2G118183 or GRMZM2G464885 or GRMZM2G118183 or GRMZM2G152981 or GRMZM2G118183 or GRMZM2G152975 or GRMZM2G118183 or GRMZM2G115442 or GRMZM2G118183 or adh1 or GRMZM2G118183 or GRMZM2G156739 or GRMZM2G416110 or GRMZM2G099696 or GRMZM2G416110 or GRMZM2G025243 or GRMZM2G416110 or GRMZM2G059361 or GRMZM2G416110 or GRMZM5G853065 or GRMZM2G416110 or GRMZM2G141256 or GRMZM2G416110 or GRMZM2G128577 or GRMZM2G416110 or GRMZM2G308351 or GRMZM2G416110 or GRMZM2G109743 or GRMZM2G416110 or GRMZM2G053958 or GRMZM2G416110 or GRMZM2G147191 or GRMZM2G416110 or GRMZM2G076981 or GRMZM2G416110 or GRMZM2G006119 or GRMZM2G416110 or GRMZM2G025885 or GRMZM2G416110 or GRMZM2G018037 or GRMZM2G416110 or GRMZM2G041694 or GRMZM2G416110 or sca1 or GRMZM2G416110 or gpm720 or GRMZM2G416110 or GRMZM2G043602 or GRMZM2G416110 or GRMZM2G128146 or GRMZM2G416110 or gl8 or GRMZM2G416110 or fdh1 or GRMZM2G416110 or adh2 or GRMZM2G416110 or GRMZM2G047800 or GRMZM2G416110 or GRMZM2G087323 or GRMZM2G416110 or GRMZM2G149272 or GRMZM2G416110 or GRMZM2G005107 or GRMZM2G416110 or GRMZM2G065171 or GRMZM2G416110 or GRMZM2G108338 or GRMZM2G416110 or GRMZM2G351023 or GRMZM2G416110 or GRMZM2G069523 or GRMZM2G416110 or GRMZM2G003692 or GRMZM2G416110 or GRMZM2G308463 or GRMZM2G416110 or GRMZM2G066840 or GRMZM2G416110 or GRMZM2G154007 or GRMZM2G416110 or GRMZM2G397055 or GRMZM2G416110 or GRMZM2G141799 or GRMZM2G416110 or ts2 or GRMZM2G416110 or GRMZM2G464885 or GRMZM2G416110 or GRMZM2G152981 or GRMZM2G416110 or GRMZM2G152975 or GRMZM2G416110 or GRMZM2G115442 or GRMZM2G416110 or adh1 or GRMZM2G416110 or GRMZM2G156739 or GRMZM2G099696 or GRMZM2G025243 or GRMZM2G099696 or GRMZM2G059361 or GRMZM2G099696 or GRMZM5G853065 or GRMZM2G099696 or GRMZM2G141256 or GRMZM2G099696 or GRMZM2G128577 or GRMZM2G099696 or GRMZM2G308351 or GRMZM2G099696 or GRMZM2G109743 or GRMZM2G099696 or GRMZM2G053958 or GRMZM2G099696 or GRMZM2G147191 or GRMZM2G099696 or GRMZM2G076981 or GRMZM2G099696 or GRMZM2G006119 or GRMZM2G099696 or GRMZM2G025885 or GRMZM2G099696 or GRMZM2G018037 or GRMZM2G099696 or GRMZM2G041694 or GRMZM2G099696 or sca1 or GRMZM2G099696 or gpm720 or GRMZM2G099696 or GRMZM2G043602 or GRMZM2G099696 or GRMZM2G128146 or GRMZM2G099696 or gl8 or GRMZM2G099696 or fdh1 or GRMZM2G099696 or adh2 or GRMZM2G099696 or GRMZM2G047800 or GRMZM2G099696 or GRMZM2G087323 or GRMZM2G099696 or GRMZM2G149272 or GRMZM2G099696 or GRMZM2G005107 or GRMZM2G099696 or GRMZM2G065171 or GRMZM2G099696 or GRMZM2G108338 or GRMZM2G099696 or GRMZM2G351023 or GRMZM2G099696 or GRMZM2G069523 or GRMZM2G099696 or GRMZM2G003692 or GRMZM2G099696 or GRMZM2G308463 or GRMZM2G099696 or GRMZM2G066840 or GRMZM2G099696 or GRMZM2G154007 or GRMZM2G099696 or GRMZM2G397055 or GRMZM2G099696 or GRMZM2G141799 or GRMZM2G099696 or ts2 or GRMZM2G099696 or GRMZM2G464885 or GRMZM2G099696 or GRMZM2G152981 or GRMZM2G099696 or GRMZM2G152975 or GRMZM2G099696 or GRMZM2G115442 or GRMZM2G099696 or adh1 or GRMZM2G099696 or GRMZM2G156739 or GRMZM2G025243 or GRMZM2G059361 or GRMZM2G025243 or GRMZM5G853065 or GRMZM2G025243 or GRMZM2G141256 or GRMZM2G025243 or GRMZM2G128577 or GRMZM2G025243 or GRMZM2G308351 or GRMZM2G025243 or GRMZM2G109743 or GRMZM2G025243 or GRMZM2G053958 or GRMZM2G025243 or GRMZM2G147191 or GRMZM2G025243 or GRMZM2G076981 or GRMZM2G025243 or GRMZM2G006119 or GRMZM2G025243 or GRMZM2G025885 or GRMZM2G025243 or GRMZM2G018037 or GRMZM2G025243 or GRMZM2G041694 or GRMZM2G025243 or sca1 or GRMZM2G025243 or gpm720 or GRMZM2G025243 or GRMZM2G043602 or GRMZM2G025243 or GRMZM2G128146 or GRMZM2G025243 or gl8 or GRMZM2G025243 or fdh1 or GRMZM2G025243 or adh2 or GRMZM2G025243 or GRMZM2G047800 or GRMZM2G025243 or GRMZM2G087323 or GRMZM2G025243 or GRMZM2G149272 or GRMZM2G025243 or GRMZM2G005107 or GRMZM2G025243 or GRMZM2G065171 or GRMZM2G025243 or GRMZM2G108338 or GRMZM2G025243 or GRMZM2G351023 or GRMZM2G025243 or GRMZM2G069523 or GRMZM2G025243 or GRMZM2G003692 or GRMZM2G025243 or GRMZM2G308463 or GRMZM2G025243 or GRMZM2G066840 or GRMZM2G025243 or GRMZM2G154007 or GRMZM2G025243 or GRMZM2G397055 or GRMZM2G025243 or GRMZM2G141799 or GRMZM2G025243 or ts2 or GRMZM2G025243 or GRMZM2G464885 or GRMZM2G025243 or GRMZM2G152981 or GRMZM2G025243 or GRMZM2G152975 or GRMZM2G025243 or GRMZM2G115442 or GRMZM2G025243 or adh1 or GRMZM2G025243 or GRMZM2G156739 or GRMZM2G059361 or GRMZM5G853065 or GRMZM2G059361 or GRMZM2G141256 or GRMZM2G059361 or GRMZM2G128577 or GRMZM2G059361 or GRMZM2G308351 or GRMZM2G059361 or GRMZM2G109743 or GRMZM2G059361 or GRMZM2G053958 or GRMZM2G059361 or GRMZM2G147191 or GRMZM2G059361 or GRMZM2G076981 or GRMZM2G059361 or GRMZM2G006119 or GRMZM2G059361 or GRMZM2G025885 or GRMZM2G059361 or GRMZM2G018037 or GRMZM2G059361 or GRMZM2G041694 or GRMZM2G059361 or sca1 or GRMZM2G059361 or gpm720 or GRMZM2G059361 or GRMZM2G043602 or GRMZM2G059361 or GRMZM2G128146 or GRMZM2G059361 or gl8 or GRMZM2G059361 or fdh1 or GRMZM2G059361 or adh2 or GRMZM2G059361 or GRMZM2G047800 or GRMZM2G059361 or GRMZM2G087323 or GRMZM2G059361 or GRMZM2G149272 or GRMZM2G059361 or GRMZM2G005107 or GRMZM2G059361 or GRMZM2G065171 or GRMZM2G059361 or GRMZM2G108338 or GRMZM2G059361 or GRMZM2G351023 or GRMZM2G059361 or GRMZM2G069523 or GRMZM2G059361 or GRMZM2G003692 or GRMZM2G059361 or GRMZM2G308463 or GRMZM2G059361 or GRMZM2G066840 or GRMZM2G059361 or GRMZM2G154007 or GRMZM2G059361 or GRMZM2G397055 or GRMZM2G059361 or GRMZM2G141799 or GRMZM2G059361 or ts2 or GRMZM2G059361 or GRMZM2G464885 or GRMZM2G059361 or GRMZM2G152981 or GRMZM2G059361 or GRMZM2G152975 or GRMZM2G059361 or GRMZM2G115442 or GRMZM2G059361 or adh1 or GRMZM2G059361 or GRMZM2G156739 or GRMZM5G853065 or GRMZM2G141256 or GRMZM5G853065 or GRMZM2G128577 or GRMZM5G853065 or GRMZM2G308351 or GRMZM5G853065 or GRMZM2G109743 or GRMZM5G853065 or GRMZM2G053958 or GRMZM5G853065 or GRMZM2G147191 or GRMZM5G853065 or GRMZM2G076981 or GRMZM5G853065 or GRMZM2G006119 or GRMZM5G853065 or GRMZM2G025885 or GRMZM5G853065 or GRMZM2G018037 or GRMZM5G853065 or GRMZM2G041694 or GRMZM5G853065 or sca1 or GRMZM5G853065 or gpm720 or GRMZM5G853065 or GRMZM2G043602 or GRMZM5G853065 or GRMZM2G128146 or GRMZM5G853065 or gl8 or GRMZM5G853065 or fdh1 or GRMZM5G853065 or adh2 or GRMZM5G853065 or GRMZM2G047800 or GRMZM5G853065 or GRMZM2G087323 or GRMZM5G853065 or GRMZM2G149272 or GRMZM5G853065 or GRMZM2G005107 or GRMZM5G853065 or GRMZM2G065171 or GRMZM5G853065 or GRMZM2G108338 or GRMZM5G853065 or GRMZM2G351023 or GRMZM5G853065 or GRMZM2G069523 or GRMZM5G853065 or GRMZM2G003692 or GRMZM5G853065 or GRMZM2G308463 or GRMZM5G853065 or GRMZM2G066840 or GRMZM5G853065 or GRMZM2G154007 or GRMZM5G853065 or GRMZM2G397055 or GRMZM5G853065 or GRMZM2G141799 or GRMZM5G853065 or ts2 or GRMZM5G853065 or GRMZM2G464885 or GRMZM5G853065 or GRMZM2G152981 or GRMZM5G853065 or GRMZM2G152975 or GRMZM5G853065 or GRMZM2G115442 or GRMZM5G853065 or adh1 or GRMZM5G853065 or GRMZM2G156739 or GRMZM2G141256 or GRMZM2G128577 or GRMZM2G141256 or GRMZM2G308351 or GRMZM2G141256 or

(continued) GRMZM2G109743 or GRMZM2G141256 or GRMZM2G053958 or GRMZM2G141256 or GRMZM2G147191 or GRMZM2G141256 or GRMZM2G076981 or GRMZM2G141256 or GRMZM2G006119 or GRMZM2G141256 or GRMZM2G025885 or GRMZM2G141256 or GRMZM2G018037 or GRMZM2G141256 or GRMZM2G041694 or GRMZM2G141256 or sca1 or GRMZM2G141256 or gpm720 or GRMZM2G141256 or GRMZM2G043602 or GRMZM2G141256 or GRMZM2G128146 or GRMZM2G141256 or gl8 or GRMZM2G141256 or fdh1 or GRMZM2G141256 or adh2 or GRMZM2G141256 or GRMZM2G047800 or GRMZM2G141256 or GRMZM2G087323 or GRMZM2G141256 or GRMZM2G149272 or GRMZM2G141256 or GRMZM2G005107 or GRMZM2G141256 or GRMZM2G065171 or GRMZM2G141256 or GRMZM2G108338 or GRMZM2G141256 or GRMZM2G351023 or GRMZM2G141256 or GRMZM2G069523 or GRMZM2G141256 or GRMZM2G003692 or GRMZM2G141256 or GRMZM2G308463 or GRMZM2G141256 or GRMZM2G066840 or GRMZM2G141256 or GRMZM2G154007 or GRMZM2G141256 or GRMZM2G397055 or GRMZM2G141256 or GRMZM2G141799 or GRMZM2G141256 or ts2 or GRMZM2G141256

855. MR00285[c]
   (S)-2,3,4,5-Tetrahydropyridine-2-Carboxylate + 2 H2O + NADP ⇌ L-2-Aminoadipate + H+ + NADPH  (cytosol)
   Genes: GRMZM2G130440

856. MR00285[d]
   (S)-2,3,4,5-Tetrahydropyridine-2-Carboxylate + 2 H2O + NADP ⇌ L-2-Aminoadipate + H+ + NADPH  (d)
   Genes: GRMZM2G130440

857. MR00286[q]
   7,8-dihydromonapterin ⇌ 2-Amino-4-Hydroxy-6-Hydroxymethyl-7,8-Dihydropteridine + Glycolaldehyde  (d)
   Genes: AC190560.2_FGP002 or GRMZM2G015588 or AC190560.2_FGP002 or GRMZM2G095579 or GRMZM2G015588 or GRMZM2G095579

858. MR00287[c]
   3-Alpha(S)-Strictosidine → Strictosamide + 2 H2O + CO2  (cytosol)

859. MR00926[c]
   Strictosamide → Camptothecin  (cytosol)

860. MR00287[d]
   3-Alpha(S)-Strictosidine → Strictosamide + 2 H2O + CO2  (d)

861. MR00926[d]
   Strictosamide → Camptothecin  (d)

862. MR00288[d]
   FAD + (S)-Scoulerine → FADH2 + dehydroscoulerine  (d)
   Genes: GRMZM2G080907